Carnitine shuttle (cytosolic) in Homo sapiens
Subsystem of blankName (saracardoso/Metabolic_Models), a genome-scale metabolic model of Homo sapiens. It holds 56 reactions and 3 genes.

reaction | equation | compartment | EC | gene rule | PMID
MAR02591 | CoA + O-acetylcarnitine <=> acetyl-CoA + L-carnitine | cytosol | 2.3.1.21 | CPT1A or CPT1C or CPT1B | 14598172, 2351134, 6361812, 8132483
MAR00159 | butyryl-CoA + L-carnitine => CoA + O-butanoylcarnitine | cytosol | 2.3.1.21 | CPT1A or CPT1C or CPT1B | 12133002, 4475632, 5810070 Closed in the default model.
MAR02599 | CoA + malonyl-carnitin <=> L-carnitine + malonyl-CoA | cytosol | 2.3.1.21 | CPT1A or CPT1C or CPT1B | 1735445, 1988962, 2355017, 6361812, 7892212
MAR02602 | CoA + dodecanoylcarnitine <=> lauroyl-CoA + L-carnitine | cytosol | 2.3.1.21 | CPT1A or CPT1C or CPT1B | -
MAR02605 | CoA + tridecanoylcarnitine <=> L-carnitine + tridecanoyl-CoA | cytosol | 2.3.1.21 | CPT1A or CPT1C or CPT1B | -
MAR02608 | CoA + tetradecanoylcarnitine <=> L-carnitine + myristoyl-CoA | cytosol | 2.3.1.21 | CPT1A or CPT1C or CPT1B | -
MAR02611 | (9E)-tetradecenoyl-CoA + L-carnitine <=> CoA + tetradecenoylcarnitine(5) | cytosol | 2.3.1.21 | CPT1A or CPT1C or CPT1B | -
MAR02614 | (7Z)-tetradecenoyl-CoA + L-carnitine <=> CoA + tetradecenoylcarnitine(7) | cytosol | 2.3.1.21 | CPT1A or CPT1C or CPT1B | -
MAR02620 | 5-tetradecenoyl-CoA + L-carnitine <=> CoA + tetradecenoylcarnitine(9) | cytosol | 2.3.1.21 | CPT1A or CPT1C or CPT1B | -
MAR02623 | CoA + pentadecanoylcarnitine <=> L-carnitine + pentadecanoyl-CoA | cytosol | 2.3.1.21 | CPT1A or CPT1C or CPT1B | -
MAR02633 | 7-hexadecenoyl-CoA + L-carnitine <=> CoA + hexadecenoylcarnitine(9) | cytosol | 2.3.1.21 | CPT1A or CPT1C or CPT1B | -
MAR02642 | CoA + heptadecanoylcarnitine <=> heptadecanoyl-CoA + L-carnitine | cytosol | 2.3.1.21 | CPT1A or CPT1C or CPT1B | -
MAR02648 | (10Z)-heptadecenoyl-CoA + L-carnitine <=> CoA + heptadecenoylcarnitine(7) | cytosol | 2.3.1.21 | CPT1A or CPT1C or CPT1B | -
MAR02651 | 9-heptadecenoyl-CoA + L-carnitine <=> CoA + heptadecenoylcarnitine(8) | cytosol | 2.3.1.21 | CPT1A or CPT1C or CPT1B | -
MAR02657 | (13Z)-octadecenoyl-CoA + L-carnitine <=> CoA + octadecenoylcarnitine(5) | cytosol | 2.3.1.21 | CPT1A or CPT1C or CPT1B | -
MAR02660 | CoA + octadecenoylcarnitine(7) <=> cis-vaccenoyl-CoA + L-carnitine | cytosol | 2.3.1.21 | CPT1A or CPT1C or CPT1B | -
MAR02663 | CoA + L-oleoylcarnitine <=> L-carnitine + oleoyl-CoA | cytosol | 2.3.1.21 | CPT1A or CPT1C or CPT1B | 1735445, 1988962, 2355017, 6361812, 7892212
MAR02666 | (9E)-octadecenoyl-CoA + L-carnitine => (9E)-octadecenoylcarnitine + CoA | cytosol | 2.3.1.21 | CPT1A or CPT1C or CPT1B | - Closed in the default model.
MAR02669 | (7Z)-octadecenoyl-CoA + L-carnitine <=> CoA + octadecenoylcarnitine(11) | cytosol | 2.3.1.21 | CPT1A or CPT1C or CPT1B | -
MAR02672 | (6Z,9Z)-octadecadienoyl-CoA + L-carnitine => (6Z,9Z)-octadecadienoylcarnitine + CoA | cytosol | 2.3.1.21 | CPT1A or CPT1C or CPT1B | - Closed in the default model.
MAR02675 | CoA + nonadecanoylcarnitine <=> L-carnitine + nonadecanoyl-CoA | cytosol | 2.3.1.21 | CPT1A or CPT1C or CPT1B | -
MAR02678 | CoA + eicosanoylcarnitine <=> eicosanoyl-CoA + L-carnitine | cytosol | 2.3.1.21 | CPT1A or CPT1C or CPT1B | -
MAR02681 | (13Z)-eicosenoyl-CoA + L-carnitine <=> CoA + eicosenoylcarnitine(7) | cytosol | 2.3.1.21 | CPT1A or CPT1C or CPT1B | -
MAR02684 | (11Z)-eicosenoyl-CoA + L-carnitine <=> CoA + eicosenoylcarnitine(9) | cytosol | 2.3.1.21 | CPT1A or CPT1C or CPT1B | -
MAR02687 | 9-eicosenoyl-CoA + L-carnitine <=> CoA + eicosenoylcarnitine(11) | cytosol | 2.3.1.21 | CPT1A or CPT1C or CPT1B | -
MAR02690 | (8Z,11Z)-eicosadienoyl-CoA + L-carnitine <=> (8Z,11Z)-eicosadienoylcarnitine + CoA | cytosol | 2.3.1.21 | CPT1A or CPT1C or CPT1B | -
MAR02693 | (5Z,8Z,11Z)-eicosatrienoyl-CoA + L-carnitine <=> (5Z,8Z,11Z)-eicosatrienoylcarnitine + CoA | cytosol | 2.3.1.21 | CPT1A or CPT1C or CPT1B | -
MAR02699 | CoA + heneicosanoylcarnitine <=> heneicosanoyl-CoA + L-carnitine | cytosol | 2.3.1.21 | CPT1A or CPT1C or CPT1B | -
MAR02702 | CoA + docosanoylcarnitine <=> docosanoyl-CoA + L-carnitine | cytosol | 2.3.1.21 | CPT1A or CPT1C or CPT1B | -
MAR02705 | (13Z)-docosenoyl-CoA + L-carnitine <=> CoA + docosenoylcarnitine | cytosol | 2.3.1.21 | CPT1A or CPT1C or CPT1B | -
MAR02708 | (11Z)-docosenoyl-CoA + L-carnitine <=> CoA + docosenoylcarnitine(11) | cytosol | 2.3.1.21 | CPT1A or CPT1C or CPT1B | -
MAR02711 | CoA + octadecatrienoylcarnitine <=> L-carnitine + linolenoyl-CoA | cytosol | 2.3.1.21 | CPT1A or CPT1C or CPT1B | -
MAR02714 | (6Z,9Z,12Z,15Z)-octadecatetraenoyl-CoA + L-carnitine <=> (6Z,9Z,12Z,15Z)-octadecatetraenoylcarnitine + CoA | cytosol | 2.3.1.21 | CPT1A or CPT1C or CPT1B | -
MAR02717 | (8Z,11Z,14Z,17Z)-eicosatetraenoyl-CoA + L-carnitine <=> (8Z,11Z,14Z,17Z)-eicosatetraenoylcarnitine + CoA | cytosol | 2.3.1.21 | CPT1A or CPT1C or CPT1B | -
MAR02720 | (5Z,8Z,11Z,14Z,17Z)-eicosapentaenoyl-CoA + L-carnitine <=> (5Z,8Z,11Z,14Z,17Z)-eicosapentaenoylcarnitine + CoA | cytosol | 2.3.1.21 | CPT1A or CPT1C or CPT1B | -
MAR02726 | (7Z,10Z,13Z,16Z,19Z)-docosapentaenoyl-CoA + L-carnitine <=> (7Z,10Z,13Z,16Z,19Z)-docosapentaenoylcarnitine + CoA | cytosol | 2.3.1.21 | CPT1A or CPT1C or CPT1B | -
MAR02730 | (4Z,7Z,10Z,13Z,16Z,19Z)-docosahexaenoyl-CoA + L-carnitine <=> CoA + docosahexaenoylcarnitine | cytosol | 2.3.1.21 | CPT1A or CPT1C or CPT1B | -
MAR02733 | (11Z,14Z,17Z)-eicosatrienoyl-CoA + L-carnitine <=> (11Z,14Z,17Z)-eicosatrienoylcarnitine + CoA | cytosol | 2.3.1.21 | CPT1A or CPT1C or CPT1B | -
MAR02736 | 13,16,19-docosatrienoyl-CoA + L-carnitine <=> 13,16,19-docosatrienoylcarnitine + CoA | cytosol | 2.3.1.21 | CPT1A or CPT1C or CPT1B | -
MAR02739 | 10,13,16,19-docosatetraenoyl-CoA + L-carnitine <=> 10,13,16,19-docosatetraenoylcarnitine + CoA | cytosol | 2.3.1.21 | CPT1A or CPT1C or CPT1B | -
MAR02746 | CoA + gamma-linolenoylcarnitine <=> gamma-linolenoyl-CoA + L-carnitine | cytosol | 2.3.1.21 | CPT1A or CPT1C or CPT1B | -
MAR02752 | CoA + eicosatrienoylcarnitine <=> dihomo-gamma-linolenoyl-CoA + L-carnitine | cytosol | 2.3.1.21 | CPT1A or CPT1C or CPT1B | -
MAR02755 | arachidonyl-carnitine + CoA <=> arachidonyl-CoA + L-carnitine | cytosol | 2.3.1.21 | CPT1A or CPT1C or CPT1B | 1735445, 1988962, 2355017, 6361812, 7892212
MAR02759 | (7Z,10Z,13Z,16Z)-docosatetraenoyl-CoA + L-carnitine <=> CoA + ocosatetraenoylcarnitine | cytosol | 2.3.1.21 | CPT1A or CPT1C or CPT1B | -
MAR02762 | (4Z,7Z,10Z,13Z,16Z)-docosapentaenoyl-CoA + L-carnitine <=> (4Z,7Z,10Z,13Z,16Z)-docosapentaenoylcarnitine + CoA | cytosol | 2.3.1.21 | CPT1A or CPT1C or CPT1B | -
MAR02768 | (11Z,14Z)-eicosadienoyl-CoA + L-carnitine <=> CoA + eicosadienoylcarnitine | cytosol | 2.3.1.21 | CPT1A or CPT1C or CPT1B | -
MAR02771 | (13Z,16Z)-docosadienoyl-CoA + L-carnitine <=> (13Z,16Z)-docosadienoylcarnitine + CoA + H+ | cytosol | 2.3.1.21 | CPT1A or CPT1C or CPT1B | -
MAR02774 | 10,13,16-docosatrienoyl-CoA + L-carnitine <=> 10,13,16-docosatrienoylcarnitine + CoA | cytosol | 2.3.1.21 | CPT1A or CPT1C or CPT1B | -
MAR02877 | 12,15,18,21-tetracosatetraenoyl-CoA + L-carnitine <=> 12,15,18,21-tetracosatetraenoylcarnitine + CoA | cytosol | 2.3.1.21 | CPT1A or CPT1C or CPT1B | -
MAR03521 | 4(R),8-dimethyl-nonanoyl-CoA + L-carnitine <=> 4,8-dimethylnonanoylcarnitine + CoA | cytosol | - | - | -
MAR02594 | CoA + O-propanoylcarnitine => L-carnitine + propanoyl-CoA | cytosol | 2.3.1.21 | CPT1A or CPT1C or CPT1B | 12133002, 4475632, 5810070 Closed in the default model.
MAR02626 | CoA + L-palmitoylcarnitine => L-carnitine + palmitoyl-CoA | cytosol | 2.3.1.21 | CPT1A or CPT1C or CPT1B | 1735445, 1988962, 2355017, 6361812, 7892212, 14517221, 9691089, 11790793, 14711372, 11356169, 9344464 Closed in the default model.
MAR02636 | CoA + palmitoleoyl-carnitine => L-carnitine + palmitoleoyl-CoA | cytosol | 2.3.1.21 | CPT1A or CPT1C or CPT1B | 1735445, 1988962, 2355017, 6361812, 7892212 Closed in the default model.
MAR02654 | CoA + stearoylcarnitine => L-carnitine + stearoyl-CoA | cytosol | 2.3.1.21 | CPT1A or CPT1C or CPT1B | - Closed in the default model.
MAR02742 | CoA + linoleic-carnitine => L-carnitine + linoleoyl-CoA | cytosol | 2.3.1.21 | CPT1A or CPT1C or CPT1B | 1735445, 1988962, 2355017, 6361812, 7892212 Closed in the default model.
MAR03032 | CoA + L-octanoylcarnitine => L-carnitine + octanoyl-CoA | cytosol | 2.3.1.21 | CPT1A or CPT1C or CPT1B | 1735445, 1988962, 2355017, 6361812, 7892212 Closed in the default model.